GCA_000024265.1 (dienerlab/2026_strain_course): S-(6-hydroxy-4-methylhexan-4-yl)-L-cysteinylglycine degradation
Organism: an organism or community that the file does not name
7 reactions and 2 genes.

1. L-Cysteine hydrogen-sulfide-lyase (deaminating; pyruvate-forming) (rxn00566_c0), EC 4.4.1.1, 4.4.1.28
   H2O + L-Cysteine → H+ + Pyruvate + NH3 + H2S  (cytosol)
   Genes: CP001726_1_298 or CP001726_1_488

2. L-Cystine L-Cysteine-lyase (deaminating) (rxn01735_c0), EC 4.4.1.1, 4.4.1.28
   H2O + L-Cystine ⇌ Pyruvate + NH3 + Thiocysteine  (cytosol)
   Genes: CP001726_1_298 or CP001726_1_488

3. Cystathionine L-homocysteine-lyase (deaminating) (rxn00950_c0), EC 4.4.1.13
   H2O + Cystathionine → Pyruvate + NH3 + Homocysteine  (cytosol)
   Genes: CP001726_1_298

4. Selenocystathionine L-homocysteine-lyase (deaminating) (rxn03379_c0), EC 4.4.1.13
   H2O + Selenocystathionine → Pyruvate + NH3 + Selenohomocysteine  (cytosol)
   Genes: CP001726_1_298

5. S-Alkyl-L-cysteine alkylthiol-lyase (deaminating) (rxn06282_c0), EC 4.4.1.13
   H2O + H+ + S-Alkyl-L-cysteine → Pyruvate + NH3 + Alkyl thiol  (cytosol)
   Genes: CP001726_1_298

6. RS-CH2-CH(NH3+)COO- thiol-lyase (deaminating) (rxn06404_c0), EC 4.4.1.13
   H2O + H+ + S-Aryl-L-cysteine → Pyruvate + NH3 + RSH  (cytosol)
   Genes: CP001726_1_298

7. L-cystathionine L-homocysteine-lyase (deaminating; pyruvate-forming) (rxn15166_c0), EC 4.4.1.13
   H2O + (2R)-2-azaniumyl-4-{[(2R)-2-azaniumyl-2-carboxylatoethyl]sulfanyl}butanoate → Pyruvate + NH3 + Homocysteine  (cytosol)
   Genes: CP001726_1_298

Genes: CP001726_1_298, CP001726_1_488